Biosynthesis of ansamycins in Mesorhizobium sp. (strain BNC1)
Subsystem of Path2Models BMID000000140288, a genome-scale metabolic model of Mesorhizobium sp. (strain BNC1). It holds 1 reaction and 3 genes.
The model assigns no subsystems; reactions are grouped by the KEGG pathway of their KEGG reaction, so a group may be only a fragment of its pathway. Arrows are two-way because the pipeline did not curate directions.

1. sedoheptulose-7-phosphate:D-glyceraldehyde-3-phosphate glycolaldehydetransferase (MNXR60191_i), EC 2.2.1.-, 2.2.1.1
   sedoheptulose 7-phosphate(2-) + 1-deoxy-1-imino-D-erythrose 4-phosphate <-> 3-amino-3-deoxy-D-fructose 6-phosphate + D-ribose 5-phosphate  (intracellular)
   Genes: Meso_3440 or Meso_3617 or Meso_3618
   KEGG R06590